v1 (niazchebuet/mazie_CH), a genome-scale metabolic model of an organism or community that the file does not name: subsystems with one or two reactions
The model file names no subsystems; reactions are grouped by the subsystem or pathway that their identifiers have in BiGG, VMH, KEGG or MetaCyc, so a group may be only a fragment of its pathway.

Glycolysis / Gluconeogenesis;Carbon fixation
1. Phosphoglycerate kinase, EC 2.7.2.3
   1,3-Bisphospho-D-glycerate + ADP <=> 3-Phospho-D-glycerate + ATP  (cytoplasm)
   Genes: 300348

TCA cycle
1. Pyruvate carboxylase, EC 6.4.1.1
   ATP + CO2 + H2O + Pyruvate => ADP + Oxaloacetate + Orthophosphate  (cytoplasm)
   Genes: 207920

Anaplerotic Reactions
1. Phosphoenolpyruvate carboxykinase (ATP), EC 4.1.1.49
   ATP + Oxaloacetate => ADP + CO2 + Phosphoenolpyruvate  (cytoplasm)
   Genes: 230160
2. Malate synthase, EC 2.3.3.9
   Acetyl coenzyme A + Glyoxylate (extracellular) + Water (mitochondrial) => CoA + (S)-Malate (mitochondrial)  (mitochondria)
   Genes: 407078

Citrate cycle (TCA cycle)
1. Isocitrate dehydrogenase (NAD+), EC 1.1.1.41
   Isocitrate (mitochondrial) + NAD+ (mitochondrial) => 2-Oxoglutarate (mitochondrial) + CO2 + NADH (mitochondrial)  (mitochondria)
   Genes: 324037 or 343090

C5-Branched dibasic acid metabolism
1. Succinate CoA ligase (GDP forming) alpha/beta, EC 6.2.1.4
   GDP (mitochondrial) + Orthophosphate (mitochondrial) + Succinyl coenzyme A <=> CoA + GTP (mitochondrial) + Succinate (mitochondrial)  (mitochondria)
   Genes: 408946 or 366951 or 391124

Glyoxylate Metabolism
1. Isocitrate lyase, EC 4.1.3.1
   Isocitrate (mitochondrial) => Glyoxylate (extracellular) + Succinate (mitochondrial)  (mitochondria)
   Genes: 407601
2. amidase, EC 3.5.1.4
   H2O + 2-Phenylacetamide => Ammonia + Phenylacetate  (cytoplasm)
   Genes: 362066 or 232175

Carbon fixation;Pyruvate metabolism
1. Malate dehydrogenase (NADP-specific) (malic enzyme), EC 1.1.1.40
   (S)-Malate (mitochondrial) + NADP+ (mitochondrial) => CO2 + NADPH (mitochondrial) + Pyruvate (mitochondrial)  (mitochondria)
   Genes: 170749

Redox Metabolism
1. Formaldehyde dehydrogenase, EC 1.2.1.46
   Formaldehyde + H2O + NAD+ <=> Formate + NADH  (cytoplasm)
   Genes: 206142

Gluconeogenesis
1. Pyruvate dehydrogenase (lipoamide), EC 1.2.4.1
   Lipoamide (mitochondrial) + Pyruvate (mitochondrial) => S-Acetyldihydrolipoamide (mitochondrial) + CO2  (mitochondria)
   Genes: 305002

Urea cycle/amino group metabolism
1. Acetate kinase, EC 2.7.2.1
   Acetate + ATP <=> Acetyl phosphate + ADP  (cytoplasm)

Calvin cycle/Pentose phosphate pathway
1. Lactoylglutathione lyase (glyoxylase I), EC 4.4.1.5
   Methylglyoxal + Glutathione <=> S-D-Lactoylglutathione  (cytoplasm)
   Genes: 369669

Methylglyoxal Metabolism
1. Hydroxyacylglutathione hydrolase (glyoxylase II), EC 3.1.2.6
   H2O + S-D-Lactoylglutathione => D-Lactate + Glutathione  (cytoplasm)
   Genes: 320629

Propanoate metabolism
1. Propanoate:CoA ligase (AMP-forming), EC 6.2.1.17
   ATP + CoA + Propanoate => AMP + Pyrophosphate + Propanoyl-CoA  (cytoplasm)

Nicotinic acid pathway
1. 5-formyltetrahydrofolate deformylase, EC 3.5.1.10
   10-Formyltetrahydrofolate + H2O => Formate + Tetrahydrofolate  (cytoplasm)

Cofactor and Prosthetic Group Biosynthesis, Pantothenate and CoA Biosynthesis
1. Phospho-pantethiene adenylyltransferase (Bifunctional with 2.7.1.24), EC 2.7.7.3
   Pantetheine 4'-phosphate + ATP => Dephospho-CoA + Pyrophosphate  (cytoplasm)
   Genes: 309720

Pentose and glucuronate interconversions
1. Ribitol dehydrogenase, EC 1.1.1.56
   NADP+ + Ribitol <=> NADPH + D-Ribulose  (cytoplasm)

Aminosugars metabolism
1. UDPglucose 4-epimerase, EC 5.1.3.2
   UDP-galactose (pyranose) <=> UDPglucose  (cytoplasm)
   Genes: 216329
2. Phosphoacetylglucosamine mutase, EC 5.4.2.3
   N-Acetyl-D-glucosamine 6-phosphate <=> N-Acetyl-D-glucosamine 1-phosphate  (cytoplasm)
   Genes: 413293

Starch and sucrose metabolism
1. Alpha,alpha-trehalase, EC 3.2.1.28
   H2O + alpha,alpha-Trehalose => 2 D-Glucose  (cytoplasm)
   Genes: 216917
2. Glucoamylase, EC 3.2.1.48
   Glycogen + Water (extracellular) => alpha-D-Glucose (extracellular)  (extracellular)
   Genes: 373346

Carbohydrates and related molecules
1. Kynurenine formamidase (formamidase), EC 3.5.1.49
   L-Formylkynurenine + H2O => Formate + L-Kynurenine  (cytoplasm)
   Genes: 198475 or 1834
2. Aminobutyraldehyde dehydrogenase, EC 1.2.1.19
   4-aminobutanal + H2O + NAD+ => 4-Aminobutanoate + NADH  (cytoplasm)
   Genes: 362328

Tyrosine metabolism
1. acylpyruvate hydrolase, EC 3.7.1.5
   3-Fumarylpyruvate + H2O <=> Fumarate + Pyruvate  (cytoplasm)

Transport, Outer Membrane
1. Chitin synthase (chs1, chs2), EC 2.4.1.16
   UDP-N-acetyl-D-glucosamine => Chitin + UDP  (cytoplasm)
   Genes: 411209 or 399423 or 409476 or 412244

Aminosugar metabolism
1. UDP-N-acetylglucosamine 4-epimerase, EC 5.1.3.7
   UDP-N-acetyl-D-glucosamine <=> UDP-N-acetyl-D-galactosamine  (cytoplasm)

Oxidative Phosphorylation
1. Complex I Respiratory-chain NADH dehydrogenase (nad5, nuo51, nd4L), EC 1.6.5.3
   4 Proton (mitochondrial) (energy metabolism) [mitochondria] + NADH (mitochondrial) [mitochondria] + Ubiquinone (mitochondrial) [mitochondria] => 4 Proton (energy metabolism) [cytoplasm] + NAD+ (mitochondrial) [mitochondria] + Ubiquinol (mitochondrial) [mitochondria]
   Genes: 294735 or 209932
2. Nitrite reductase, EC 1.7.1.4
   Intracellular protons + Nitrite + 3 NADPH => 2 H2O + 3 NADP+ + Ammonium  (cytoplasm)

Membrane bioenergetics
1. Cytochrome c oxidase subunit I (cox5), EC 1.9.3.1
   2 Ferrocytochrome c (mitochondrial) [mitochondria] + 4 Proton (mitochondrial) (energy metabolism) [mitochondria] + 2 H+ [mitochondria] + 0.5 Oxygen (mitochondrial) [mitochondria] => 2 Ferricytochrome c (mitochondrial) [mitochondria] + Water (mitochondrial) [mitochondria] + 4 Proton (energy metabolism) [cytoplasm]
   Genes: 401052

Alanine and Aspartate Metabolism
1. Asparagine synthase, EC 6.3.5.4
   L-Aspartate + ATP + L-Glutamine + H2O => AMP + L-Asparagine + L-Glutamate + Pyrophosphate  (cytoplasm)
   Genes: 194957 or 196601
2. Alanine-glyoxylate transaminase, EC 2.6.1.44
   L-Alanine + Glyoxylate <=> Glycine + Pyruvate  (cytoplasm)
   Genes: 407868

Stickland Reaction
1. Alanine transaminase, EC 2.6.1.2
   L-Glutamate (mitochondrial) + Pyruvate (mitochondrial) <=> 2-Oxoglutarate (mitochondrial) + L-Alanine (mitochondrial)  (mitochondria)
   Genes: 198644

Polyamine metabolism
1. Arginase, EC 3.5.3.1
   L-Arginine (mitchondrial) + Water (mitochondrial) => L-Ornithine (mitochondrial) + Urea (mitochondrial)  (mitochondria)
   Genes: 406757
2. Ornithine decarboxylase, EC 4.1.1.17
   L-Ornithine => CO2 + Putrescine  (cytoplasm)
   Genes: 11564

Cysteine and methionine metabolism
1. Cysteine synthase (cysB) (O-acetylserine sulfhydrylase), EC 2.5.1.47
   O-Acetyl-L-serine + Hydrogen sulfide <=> Acetate + L-Cysteine  (cytoplasm)
   Genes: 221653
2. Cysteine synthase (O-acetylhomoserine sulfhydrylase), EC 2.5.1.47
   Hydrogen sulfide + O-Acetyl-L-homoserine => Acetate + L-Homocysteine  (cytoplasm)

Glutamate metabolism;Nitrogen metabolism
1. Glutamate synthase (NADPH), EC 1.4.1.14
   2-Oxoglutarate + L-Glutamine + NADPH <=> 2 L-Glutamate + NADP+  (cytoplasm)
   Genes: 411986 or 272315

Valine, leucine and isoleucine biosynthesis
1. Acetolactate synthase, EC 2.2.1.6
   2 Pyruvate (mitochondrial) => 2-Acetolactate (mitochondrial) + CO2  (mitochondria)
2. Acetolactate synthase, EC 2.2.1.6
   2-Oxobutanoate (mitochondrial) + Pyruvate (mitochondrial) => (S)-2-Aceto-2-hydroxybutanoate (mitochondrial) + CO2  (mitochondria)
   Genes: 212631 or 217329

Ubiquinone and other terpenoid-quinone biosynthesis
1. S-adenosylmethionine synthetase, EC 2.5.1.6
   ATP + H2O + L-Methionine => Orthophosphate + Pyrophosphate + S-Adenosyl-L-methionine  (cytoplasm)
   Genes: 204130

Other Amino Acid Metabolism
1. Nitrilase, EC 3.5.5.1
   alpha-Aminopropiononitrile + 2 H2O => L-Alanine + Ammonia  (cytoplasm)
   Genes: 340556 or 362134 or 214740 or 304643 or 359756

Glutamate metabolism;Glutathione metabolism
1. Gamma-glutamylcysteine synthetase, EC 6.3.2.2
   ATP + L-Cysteine + L-Glutamate => ADP + gamma-L-Glutamyl-L-cysteine + Orthophosphate  (cytoplasm)
   Genes: 372709

Vitamins & Cofactor Biosynthesis
1. Glutathione synthetase, EC 6.3.2.3
   ATP + gamma-L-Glutamyl-L-cysteine + Glycine => ADP + Orthophosphate + Glutathione  (cytoplasm)
   Genes: 220613

Glutathione metabolism
1. Glutathione peroxidase, EC 1.11.1.9
   4 Intracellular protons + Oxygen + Oxidized glutathione => Hydrogen peroxide + 2 Glutathione  (cytoplasm)
   Genes: 377895
2. RNBC_22, EC 1.11.1.9
   Hydrogen peroxide + 2 Glutathione <=> 2 Water (mitochondrial) + Oxidized glutathione  (mitochondria)
   Genes: 407833

One carbon pool by folate
1. Phosphoribosylglycinamide formyltransferase, EC 2.1.2.2
   10-Formyltetrahydrofolate + 5'-Phosphoribosylglycinamide <=> 5'-Phosphoribosyl-N-formylglycinamide + Tetrahydrofolate  (cytoplasm)
   Genes: 302666

IMP Biosynthesis
1. Phosphoribosylaminoimidazole carboxylase (Ade2 homolog), EC 4.1.1.21
   Aminoimidazole ribotide + CO2 => 1-(5-Phospho-D-ribosyl)-5-amino-4-imidazolecarboxylate  (cytoplasm)
   Genes: 410332

Drug metabolism - other enzymes
1. Inosine-5'-monophosphate dehydrogenase, EC 1.1.1.205
   H2O + IMP + NAD+ <=> NADH + Xanthosine 5'-phosphate  (cytoplasm)
   Genes: 266775
2. Orotate phosphoribosyltransferase 1, EC 2.4.2.10
   Orotate + 5-Phospho-alpha-D-ribose 1-diphosphate => Orotidine 5'-phosphate + Pyrophosphate  (cytoplasm)
   Genes: 227536

Pyrimidine Biosynthesis
1. Dihydroorotate dehydrogenase, EC 1.3.1.14
   (S)-Dihydroorotate [cytoplasm] + Ubiquinone (mitochondrial) [mitochondria] => Orotate [cytoplasm] + Ubiquinol (mitochondrial) [mitochondria]

Nicotinate and nicotinamide metabolism
1. Nicotinate phosphoribosyltransferase, EC 2.4.2.11
   Nicotinate + 5-Phospho-alpha-D-ribose 1-diphosphate => Nicotinate D-ribonucleotide + Pyrophosphate  (cytoplasm)
   Genes: 363460
2. Nicotinamide-nucleotide adenylyltransferase, EC 2.7.7.1
   ATP + Nicotinate D-ribonucleotide => Deamido-NAD + Pyrophosphate  (cytoplasm)
   Genes: 360600

NAD Biosynthesis
1. NAD synthetase, EC 6.3.5.1
   ATP + Deamido-NAD + L-Glutamine + H2O => AMP + L-Glutamate + NAD+ + Pyrophosphate  (cytoplasm)
   Genes: 412372

NAD Metabolism
1. NAD pyrophosphatase, EC 3.6.1.22
   H2O + NAD+ => AMP + Nicotinamide D-ribonucleotide  (cytoplasm)
   Genes: 370282

Fatty acid synthesis
1. Acetyl-CoA carboxylase (ACC) / biotin carboxylase, EC 6.4.1.2
   Acetyl coenzyme A + Carboxybiotin-carboxyl-carrier protein + Intracellular protons => Biotin-carboxyl-carrier protein + Malonyl coenzyme A  (cytoplasm)
   Genes: 192566

Inositol phosphate metabolism
1. Myo-inositol-1-phosphate synthase, EC 5.5.1.4
   alpha-D-Glucose 6-phosphate <=> 1L-myo-Inositol 1-phosphate  (cytoplasm)
   Genes: 9689

Biosynthesis of steroids
1. Isopentenyl diphosphate:dimethylallyl diphosphate isomerase (IPP isomerase), EC 5.3.3.2
   Isopentenyl diphosphate <=> Dimethylallyl diphosphate  (cytoplasm)
2. S-adenosyl-methionine delta-24-sterol-C-methyltransferase (ERG6), EC 2.1.1.41
   S-Adenosyl-L-methionine + Zymosterol => Fecosterol + S-Adenosyl-L-homocysteine  (cytoplasm)

Sterol Metabolism
1. Squalene synthase, EC 2.5.1.21
   2 trans,trans-Farnesyl diphosphate + NADPH => NADP+ + 2 Pyrophosphate + Squalene  (cytoplasm)
   Genes: 204706
2. 2,3-oxidosqualene-lanosterol cyclase, EC 5.4.99.7
   (S)-2,3-Epoxysqualene <=> Lanosterol  (cytoplasm)
   Genes: 37532

Cholesterol metabolism
1. Squalene monooxygenase, EC 1.14.99.7
   NADPH + Oxygen + Squalene => H2O + NADP+ + (S)-2,3-Epoxysqualene  (cytoplasm)

Selenoamino acid metabolism
1. Adenylylsulfate kinase, EC 2.7.1.25
   Adenylyl sulfate + ATP => ADP + 3'-Phosphoadenylyl sulfate  (cytoplasm)
   Genes: 409918

Alternate Carbon and Nitrogen source, Amines and Polyamines Metabolism
1. Choline sulphatase, EC 3.1.6.6
   Choline sulfate + Intracellular protons + H2O <=> Choline + Sulfate  (cytoplasm)

beta-Alanine metabolism
1. Spermidine synthase, EC 2.5.1.16
   S-Adenosylmethioninamine + Putrescine => 5'-S-methyl-5'-thioadenosine + Intracellular protons + Spermidine  (cytoplasm)
   Genes: 372646

Thiamine metabolism
1. Thiaminpyrophosphokinase, EC 2.7.6.2
   ATP + Thiamine => AMP + Thiamin pyrophosphate  (cytoplasm)
   Genes: 413161

Quinone Biosynthesis
1. O-methyltransferase, EC 2.1.1.114
   3-nonaprenyl-4,5-dihydroxybenzoic acid + S-Adenosyl-L-methionine => 3-nonaprenyl-4-hydroxy-5-methoxybenzoic acid + S-Adenosyl-L-homocysteine  (cytoplasm)
   Genes: 409507 or 400765 or 307166 or 214302 or 333476 or 196427 or 405178

N-Glycan biosynthesis
1. Glycogen synthase, EC 2.4.1.11
   UDPglucose => Glycogen + UDP  (cytoplasm)
   Genes: 409037

Arabinose Metabolism
1. D-arabinono-1,4-lactone oxidase, EC 1.1.3.37
   D-Arabinono-1,4-lactone + Oxygen => D-erythro-ascorbic acid; dehydro-D-arabinono-1,4-lactone + Hydrogen peroxide  (cytoplasm)
   Genes: 398405

Fatty Acid Degradation
1. RNBC_19
   Oxygen + Octadecanoyl-CoA <=> Hydrogen peroxide + Octadec-2-enoyl-CoA  (peroxisome)
   Genes: 399528

ROS Detoxification
1. RNBC_21, EC 1.11.1.5
   Hydrogen peroxide + 2 Ferrocytochrome c (mitochondrial) + 2 H+ <=> 2 Water (mitochondrial) + 2 Ferricytochrome c (mitochondrial)  (mitochondria)
   Genes: 398656 or 359795

Transport, extracellular
1. RNBC_67, EC 6.2.1.3
   ATP + CoA + Stearate + H2O <=> 2 Orthophosphate + AMP + Octadecanoyl-CoA  (cytoplasm)
   Genes: 249723